Metabolic pathways - Spiribacter roseus (part 5 of 6)
KEGG pathway sros01100
Organism: Spiribacter roseus (Prokaryotes > Bacteria > other Gammaproteobacteria > Spiribacter)
The steps and any description are KEGG's general ones. This genome's genes are matched to them by orthology.

Further reactions
Ubiquinone + NADH + H+ => Ubiquinol + NAD+. Ubiquinone + NADH + H+ + 4 H+ <=> Ubiquinol + NAD+ + 4 H+ (R11945, EC 7.1.1.2). Catalysed by NADH-quinone oxidoreductase subunit A: BBH56_02330; NADH-quinone oxidoreductase subunit B: BBH56_02335; NADH-quinone oxidoreductase subunit C: BBH56_02340; NADH-quinone oxidoreductase subunit D: BBH56_02345; NADH-quinone oxidoreductase subunit E: BBH56_02350; NADH-quinone oxidoreductase subunit F: BBH56_02355; NADH-quinone oxidoreductase subunit G: BBH56_02360; NADH-quinone oxidoreductase subunit H: BBH56_02365; NADH-quinone oxidoreductase subunit I: BBH56_02370; NADH-quinone oxidoreductase subunit J: BBH56_02375; NADH-quinone oxidoreductase subunit K: BBH56_02380; NADH-quinone oxidoreductase subunit L: BBH56_02385; NADH-quinone oxidoreductase subunit M: BBH56_02390; NADH-quinone oxidoreductase subunit N: BBH56_02395.
D-Ribose 5-phosphate <=> 5-Phospho-alpha-D-ribose 1-diphosphate. ATP + D-Ribose 5-phosphate <=> AMP + 5-Phospho-alpha-D-ribose 1-diphosphate (R01049, EC 2.7.6.1). Catalysed by ribose-phosphate pyrophosphokinase: BBH56_07075.
2-Oxoadipate <=> Glutaryl-CoA. 2-Oxoadipate + CoA + NAD+ <=> Glutaryl-CoA + CO2 + NADH + H+ (R01933, EC 1.2.1.-). Catalysed by dihydrolipoyl dehydrogenase: BBH56_08865, BBH56_09025; 2-oxoglutarate dehydrogenase E2 component (dihydrolipoamide succinyltransferase): BBH56_09020.
(2S)-3-Sulfolactaldehyde <=> (2S)-2,3-Dihydroxypropane-1-sulfonate. (2S)-2,3-Dihydroxypropane-1-sulfonate + NAD+ <=> (2S)-3-Sulfolactaldehyde + NADH + H+ (R10719, EC 1.1.1.373). Catalysed by 4-hydroxybutyrate dehydrogenase / sulfolactaldehyde 3-reductase: BBH56_04580.
Malonyl-[acyl-carrier protein] + Hexadecanoyl-[acp] <=> 3-Oxostearoyl-[acp]. Hexadecanoyl-[acp] + Malonyl-[acyl-carrier protein] <=> 3-Oxostearoyl-[acp] + Acyl-carrier protein + CO2 (R07762, EC 2.3.1.179, 2.3.1.41). Catalysed by 3-oxoacyl-[acyl-carrier-protein] synthase I: BBH56_03815; 3-oxoacyl-[acyl-carrier-protein] synthase II: BBH56_03930.
3-Oxostearoyl-[acp] <=> (3R)-3-Hydroxyoctadecanoyl-[acyl-carrier protein]. 3-Oxostearoyl-[acp] + NADPH + H+ <=> (3R)-3-Hydroxyoctadecanoyl-[acyl-carrier protein] + NADP+ (R07763, EC 1.1.1.100). Catalysed by 3-oxoacyl-[acyl-carrier protein] reductase: BBH56_03025, fabG.
(3R)-3-Hydroxyoctadecanoyl-[acyl-carrier protein] <=> (2E)-Octadecenoyl-[acp]. (3R)-3-Hydroxyoctadecanoyl-[acyl-carrier protein] <=> (2E)-Octadecenoyl-[acp] + H2O (R07764, EC 2.3.1.-, 4.2.1.-). Catalysed by 3-hydroxyacyl-[acyl-carrier-protein] dehydratase: BBH56_04300.
(2E)-Octadecenoyl-[acp] <=> Octadecanoyl-[acyl-carrier protein]. (2E)-Octadecenoyl-[acp] + NADH + H+ <=> Octadecanoyl-[acyl-carrier protein] + NAD+ (R07765, EC 1.3.1.9). Catalysed by enoyl-[acyl-carrier protein] reductase I: BBH56_02080, BBH56_04815.
CoA <=> Acyl-carrier protein. CoA + Apo-[acyl-carrier protein] <=> Adenosine 3',5'-bisphosphate + Acyl-carrier protein (R01625, EC 2.7.8.7). Catalysed by holo-[acyl-carrier protein] synthase: BBH56_05375.
Pantetheine 4'-phosphate <=> Dephospho-CoA. Dephospho-CoA + H2O <=> Pantetheine 4'-phosphate + AMP (R03036, EC 3.6.1.9). Catalysed by nucleoside triphosphate diphosphatase: BBH56_04080.
(R)-3-Hydroxybutanoyl-CoA <=> Poly-beta-hydroxybutyrate. n (R)-3-Hydroxybutanoyl-CoA <=> Poly-beta-hydroxybutyrate + n CoA (R04254, EC 2.3.1.304). Catalysed by poly[(R)-3-hydroxyalkanoate] polymerase subunit PhaC: BBH56_00300, BBH56_01290, BBH56_08450; poly[(R)-3-hydroxyalkanoate] polymerase subunit PhaE: BBH56_01295.
3-Oxopropanoate <=> beta-Alanine. beta-Alanine + 2-Oxoglutarate <=> 3-Oxopropanoate + L-Glutamate (R00908, EC 2.6.1.19). Catalysed by 4-aminobutyrate aminotransferase: BBH56_01525.
Propanoyl-CoA <=> Propanoyl phosphate. Propanoyl-CoA + Orthophosphate <=> Propanoyl phosphate + CoA (R00921, EC 2.3.1.8). Catalysed by phosphate acetyltransferase: BBH56_04810.
L-Glutamate <=> L-Glutamine. L-Glutamine + H2O <=> L-Glutamate + Ammonia (R00256, EC 6.3.5.5). Catalysed by carbamoyl-phosphate synthase large subunit: BBH56_02285; carbamoyl-phosphate synthase small subunit: BBH56_02280.
2-Oxoglutarate <=> L-Glutamate. 2 L-Glutamate + NADP+ <=> L-Glutamine + 2-Oxoglutarate + NADPH + H+ (R00114, EC 1.4.1.13). Catalysed by glutamate synthase (NADPH) large chain: BBH56_00480; glutamate synthase (NADPH) small chain: BBH56_00475.
L-Glutamate <=> (S)-1-Pyrroline-5-carboxylate. (S)-1-Pyrroline-5-carboxylate + NAD+ + 2 H2O <=> L-Glutamate + NADH + H+ (R00707, EC 1.2.1.88). Catalysed by RHH-type transcriptional regulator, proline utilization regulon repressor / proline dehydrogenase / delta 1-pyrroline-5-carboxylate dehydrogenase: BBH56_09435.
2-Oxoglutarate <=> L-Glutamate. L-Glutamate + NAD+ + H2O <=> 2-Oxoglutarate + Ammonia + NADH + H+ (R00243, EC 1.4.1.2). Catalysed by glutamate dehydrogenase: BBH56_08855.
(4R)-4-Hydroxy-2-oxoglutarate <=> L-erythro-4-Hydroxyglutamate. L-erythro-4-Hydroxyglutamate + 2-Oxoglutarate <=> (4R)-4-Hydroxy-2-oxoglutarate + L-Glutamate (R05052, EC 2.6.1.1). Catalysed by aspartate aminotransferase: BBH56_02720.
L-erythro-4-Hydroxyglutamate <=> L-1-Pyrroline-3-hydroxy-5-carboxylate. L-1-Pyrroline-3-hydroxy-5-carboxylate + NAD+ + 2 H2O <=> L-erythro-4-Hydroxyglutamate + NADH + H+ (R04444, EC 1.2.1.88). Catalysed by RHH-type transcriptional regulator, proline utilization regulon repressor / proline dehydrogenase / delta 1-pyrroline-5-carboxylate dehydrogenase: BBH56_09435.
L-erythro-4-Hydroxyglutamate <=> L-1-Pyrroline-3-hydroxy-5-carboxylate. L-1-Pyrroline-3-hydroxy-5-carboxylate + NADP+ + 2 H2O <=> L-erythro-4-Hydroxyglutamate + NADPH + H+ (R04445, EC 1.2.1.88). Catalysed by RHH-type transcriptional regulator, proline utilization regulon repressor / proline dehydrogenase / delta 1-pyrroline-5-carboxylate dehydrogenase: BBH56_09435.
L-erythro-4-Hydroxyglutamate <=> L-4-Hydroxyglutamate semialdehyde. L-erythro-4-Hydroxyglutamate + NADH + H+ <=> L-4-Hydroxyglutamate semialdehyde + NAD+ + H2O (R05051, EC 1.2.1.88). Catalysed by RHH-type transcriptional regulator, proline utilization regulon repressor / proline dehydrogenase / delta 1-pyrroline-5-carboxylate dehydrogenase: BBH56_09435.
(4R)-4-Hydroxy-2-oxoglutarate <=> L-erythro-4-Hydroxyglutamate. D-Aspartate + (4R)-4-Hydroxy-2-oxoglutarate <=> Oxaloacetate + L-erythro-4-Hydroxyglutamate (R05053, EC 2.6.1.21). Catalysed by D-alanine transaminase: BBH56_06210.
Pyruvate <=> (S)-Lactate. (S)-Lactate + 2 Ferricytochrome c <=> Pyruvate + 2 Ferrocytochrome c + 2 H+ (R00196, EC 1.1.2.3). Catalysed by L-lactate dehydrogenase (cytochrome): lldD (BBH56_02755).
Acetate <=> Acetyl adenylate. ATP + Acetate <=> Diphosphate + Acetyl adenylate (R00316, EC 6.2.1.1). Catalysed by acetyl-CoA synthetase: BBH56_02470.
Acetyl adenylate <=> Acetyl-CoA. Acetyl adenylate + CoA <=> AMP + Acetyl-CoA (R00236, EC 6.2.1.1). Catalysed by acetyl-CoA synthetase: BBH56_02470.
Acetaldehyde <=> Acetate. Acetaldehyde + NADP+ + H2O <=> Acetate + NADPH + H+ (R00711, EC 1.2.1.-). Catalysed by aldehyde dehydrogenase: BBH56_02490.
Acetyl phosphate <=> Acetate. Acetyl phosphate + H2O <=> Acetate + Orthophosphate (R00317, EC 3.6.1.7). Catalysed by acylphosphatase: BBH56_01680.
Pyruvate <=> Acetyl-CoA. Pyruvate + CoA + NAD+ <=> Acetyl-CoA + CO2 + NADH + H+ (R00209, EC 1.2.1.104). Catalysed by pyruvate dehydrogenase E1 component: BBH56_08875; dihydrolipoyl dehydrogenase: BBH56_08865, BBH56_09025; pyruvate dehydrogenase E2 component (dihydrolipoyllysine-residue acetyltransferase): BBH56_08870.
Pyruvate <=> (R)-Lactate. (R)-Lactate + NAD+ <=> Pyruvate + NADH + H+ (R00704, EC 1.1.1.28). Catalysed by D-lactate dehydrogenase (quinone): BBH56_02750; D-lactate dehydrogenase: BBH56_04515.
Pyruvate <=> L-Cysteine. L-Cysteine + H2O <=> Hydrogen sulfide + Pyruvate + Ammonia (R00782, EC 4.4.1.13). Catalysed by cysteine-S-conjugate beta-lyase: BBH56_08535.
L-Cystine <=> Thiocysteine. L-Cystine + H2O <=> Pyruvate + Ammonia + Thiocysteine (R02408, EC 4.4.1.13). Catalysed by cysteine-S-conjugate beta-lyase: BBH56_08535.
L-Cysteate <=> 3-Sulfopyruvate. L-Cysteate + 2-Oxoglutarate <=> 3-Sulfopyruvate + L-Glutamate (R02433, EC 2.6.1.1). Catalysed by aspartate aminotransferase: BBH56_02720.
Pyruvate <=> D-Alanine. D-Alanine + 2-Oxoglutarate <=> Pyruvate + D-Glutamate (R01148, EC 2.6.1.21). Catalysed by D-alanine transaminase: BBH56_06210.
D-Alanine <=> D-Alanyl-D-alanine. ATP + 2 D-Alanine <=> ADP + Orthophosphate + D-Alanyl-D-alanine (R01150, EC 6.3.2.4). Catalysed by D-alanine-D-alanine ligase: BBH56_06830.
Pyruvate <=> D-Alanine. D-Amino acid + Pyruvate <=> 2-Oxo acid + D-Alanine (R01344, EC 2.6.1.21). Catalysed by D-alanine transaminase: BBH56_06210.
Pyruvate <=> Mercaptopyruvate. Mercaptopyruvate + Thioredoxin <=> Hydrogen sulfide + Pyruvate + Thioredoxin disulfide (R03105, EC 2.8.1.2). Catalysed by thiosulfate/3-mercaptopyruvate sulfurtransferase: BBH56_02925, BBH56_04660, BBH56_05115, BBH56_09385.
3-Sulfinylpyruvate <=> 3-Sulfino-L-alanine. 3-Sulfino-L-alanine + 2-Oxoglutarate <=> 3-Sulfinylpyruvate + L-Glutamate (R02619, EC 2.6.1.1). Catalysed by aspartate aminotransferase: BBH56_02720.
L-Cysteine + [Enzyme]-cysteine <=> [Enzyme]-S-sulfanylcysteine. [Enzyme]-cysteine + L-Cysteine <=> [Enzyme]-S-sulfanylcysteine + L-Alanine (R07460, EC 2.8.1.7). Catalysed by cysteine desulfurase: BBH56_02190.
3-Sulfino-L-alanine <=> Hypotaurine. 3-Sulfino-L-alanine <=> Hypotaurine + CO2 (R02466, EC 4.1.1.15). Catalysed by glutamate decarboxylase: BBH56_01925.
Taurine <=> L-Cysteate. L-Cysteate <=> Taurine + CO2 (R01682, EC 4.1.1.15). Catalysed by glutamate decarboxylase: BBH56_01925.
Pyruvate <=> (R)-Lactate. (R)-Lactate + Quinone <=> Pyruvate + Hydroquinone (R11591, EC 1.1.5.12). Catalysed by D-lactate dehydrogenase (quinone): BBH56_02750.
Mercaptopyruvate <=> L-Cysteine. L-Cysteine + 2-Oxoglutarate <=> Mercaptopyruvate + Glutamate (R00896, EC 2.6.1.1). Catalysed by aspartate aminotransferase: BBH56_02720.
Phosphoenolpyruvate <=> Pyruvate. Nucleoside triphosphate + Pyruvate <=> NDP + Phosphoenolpyruvate (R02320, EC 2.7.1.40). Catalysed by pyruvate kinase: BBH56_00855.
Oxaloacetate <=> L-Aspartate. L-Aspartate + H2O + Oxygen <=> Oxaloacetate + Ammonia + Hydrogen peroxide (R00357, EC 1.4.3.16). Catalysed by L-aspartate oxidase: BBH56_02740.
Glyoxylate <=> Glycolate. Glycolate + NAD+ <=> Glyoxylate + NADH + H+ (R00717, EC 1.1.1.29). Catalysed by glycerate dehydrogenase: BBH56_03870.
2-Oxoglutarate <=> Succinyl-CoA. 2-Oxoglutarate + CoA + NAD+ <=> Succinyl-CoA + CO2 + NADH + H+ (R08549, EC 1.2.1.105). Catalysed by 2-oxoglutarate dehydrogenase E1 component: BBH56_09015; dihydrolipoyl dehydrogenase: BBH56_08865, BBH56_09025; 2-oxoglutarate dehydrogenase E2 component (dihydrolipoamide succinyltransferase): BBH56_09020.
4-Hydroxybutanoic acid <=> Succinate semialdehyde. 4-Hydroxybutanoic acid + NAD+ <=> Succinate semialdehyde + NADH + H+ (R01644, EC 1.1.1.61). Catalysed by 4-hydroxybutyrate dehydrogenase / sulfolactaldehyde 3-reductase: BBH56_04580.
(S)-3-Hydroxyisobutyrate <=> (S)-Methylmalonate semialdehyde. (S)-3-Hydroxyisobutyrate + NAD+ <=> (S)-Methylmalonate semialdehyde + NADH + H+ (R05066, EC 1.1.1.31). Catalysed by 3-hydroxyisobutyrate dehydrogenase: BBH56_00365.
D-Phenylalanine <=> Phenylpyruvate. D-Phenylalanine + H2O + Quinone <=> Phenylpyruvate + Ammonia + Hydroquinone (R01374, EC 1.4.5.1). Catalysed by D-amino-acid dehydrogenase: BBH56_00340, BBH56_05000.
D-Phenylalanine <=> Phenylpyruvate. D-Phenylalanine + 2-Oxoglutarate <=> Phenylpyruvate + D-Glutamate (R01582, EC 2.6.1.21). Catalysed by D-alanine transaminase: BBH56_06210.
3-Fumarylpyruvate <=> Fumarate + Pyruvate. 3-Fumarylpyruvate + H2O <=> Fumarate + Pyruvate (R01085, EC 3.7.1.20). Catalysed by fumarylpyruvate hydrolase: BBH56_08545.
L-Phenylalanine <=> 2-Phenylacetamide. L-Phenylalanine + Oxygen <=> 2-Phenylacetamide + CO2 (R00698, EC 1.11.1.21). Catalysed by catalase-peroxidase: BBH56_05185.
4-Coumaryl alcohol <=> p-Hydroxyphenyl lignin (R04007, EC 1.11.1.21). Catalysed by catalase-peroxidase: BBH56_05185.
Coniferyl alcohol <=> Guaiacyl lignin (R02596, EC 1.11.1.21). Catalysed by catalase-peroxidase: BBH56_05185.
Sinapyl alcohol <=> Syringyl lignin (R03919, EC 1.11.1.21). Catalysed by catalase-peroxidase: BBH56_05185.
Itaconate <=> Itaconyl-CoA. ATP + Itaconate + CoA <=> ADP + Orthophosphate + Itaconyl-CoA (R02404, EC 6.2.1.5). Catalysed by succinyl-CoA synthetase alpha subunit: BBH56_01115; succinyl-CoA synthetase beta subunit: BBH56_01110.
D-Fructose 6-phosphate <=> D-Fructose 1,6-bisphosphate. Diphosphate + D-Fructose 6-phosphate <=> Orthophosphate + D-Fructose 1,6-bisphosphate (R00764, EC 2.7.1.90). Catalysed by ATP-dependent phosphofructokinase / diphosphate-dependent phosphofructokinase: BBH56_07900.
GTP <=> GMP. GTP + H2O <=> GMP + Diphosphate (R00426, EC 3.6.1.9). Catalysed by nucleoside triphosphate diphosphatase: BBH56_04080.
GTP <=> Guanosine 3'-diphosphate 5'-triphosphate. ATP + GTP <=> AMP + Guanosine 3'-diphosphate 5'-triphosphate (R00429, EC 2.7.6.5). Catalysed by GTP pyrophosphokinase: relA (BBH56_05945); GTP diphosphokinase / guanosine-3',5'-bis(diphosphate) 3'-diphosphatase: BBH56_00575.
Guanosine 3'-diphosphate 5'-triphosphate <=> Guanosine 3',5'-bis(diphosphate). Guanosine 3'-diphosphate 5'-triphosphate + H2O <=> Guanosine 3',5'-bis(diphosphate) + Orthophosphate (R03409, EC 3.6.1.11, 3.6.1.40). Catalysed by exopolyphosphatase / guanosine-5'-triphosphate,3'-diphosphate pyrophosphatase: BBH56_05895.
Guanosine 3',5'-bis(diphosphate) <=> GDP. Guanosine 3',5'-bis(diphosphate) + H2O <=> GDP + Diphosphate (R00336, EC 3.1.7.2). Catalysed by GTP diphosphokinase / guanosine-3',5'-bis(diphosphate) 3'-diphosphatase: BBH56_00575.
GDP <=> GTP. GTP + Pyruvate <=> GDP + Phosphoenolpyruvate (R00430, EC 2.7.1.40). Catalysed by pyruvate kinase: BBH56_00855.
Guanine <=> GMP. GMP + Diphosphate <=> Guanine + 5-Phospho-alpha-D-ribose 1-diphosphate (R01229, EC 2.4.2.8). Catalysed by hypoxanthine phosphoribosyltransferase: BBH56_04050.
Xanthine <=> Xanthosine 5'-phosphate. Xanthosine 5'-phosphate + Diphosphate <=> Xanthine + 5-Phospho-alpha-D-ribose 1-diphosphate (R02142, EC 2.4.2.8). Catalysed by hypoxanthine phosphoribosyltransferase: BBH56_04050.
Xanthosine 5'-phosphate <=> Xanthosine. Xanthosine 5'-phosphate + H2O <=> Xanthosine + Orthophosphate (R02719, EC 3.1.3.5). Catalysed by 5'/3'-nucleotidase: BBH56_04225.
Xanthosine <=> Xanthine. Xanthosine + Orthophosphate <=> Xanthine + alpha-D-Ribose 1-phosphate (R02297, EC 2.4.2.1). Catalysed by purine-nucleoside phosphorylase: BBH56_07335.
dGTP <=> dGMP. dGTP + H2O <=> dGMP + Diphosphate (R01855, EC 3.6.1.-). Catalysed by XTP/dITP diphosphohydrolase: BBH56_00555.
dGTP <=> Deoxyguanosine. dGTP + H2O <=> Deoxyguanosine + Triphosphate (R01856, EC 3.1.5.1). Catalysed by dGTPase: BBH56_00485.
Deoxyguanosine <=> dGMP. dGMP + H2O <=> Deoxyguanosine + Orthophosphate (R01968, EC 3.1.3.5). Catalysed by 5'/3'-nucleotidase: BBH56_04225.
Deoxyguanosine <=> Guanine. Deoxyguanosine + Orthophosphate <=> Guanine + 2-Deoxy-D-ribose 1-phosphate (R01969, EC 2.4.2.1). Catalysed by purine-nucleoside phosphorylase: BBH56_07335.
Dihydrofolate <=> Folate. Dihydrofolate + NAD+ <=> Folate + NADH + H+ (R02235, EC 1.5.1.3). Catalysed by dihydrofolate reductase: BBH56_08430.
Folate <=> Tetrahydrofolate. Tetrahydrofolate + 2 NAD+ <=> Folate + 2 NADH + 2 H+ (R00937, EC 1.5.1.3). Catalysed by dihydrofolate reductase: BBH56_08430.
Tetrahydrofolate <=> 10-Formyltetrahydrofolate. 10-Formyltetrahydrofolate + H2O <=> Formate + Tetrahydrofolate (R00944, EC 3.5.1.10). Catalysed by formyltetrahydrofolate deformylase: BBH56_01465.
Folinic acid <=> 5,10-Methenyltetrahydrofolate. ATP + Folinic acid + H+ <=> ADP + Orthophosphate + 5,10-Methenyltetrahydrofolate (R02301, EC 6.3.3.2). Catalysed by 5-formyltetrahydrofolate cyclo-ligase: BBH56_08395.
Tetrahydrofolate <=> 10-Formyltetrahydrofolate. L-Methionyl-tRNA + 10-Formyltetrahydrofolate <=> Tetrahydrofolate + N-Formylmethionyl-tRNA (R03940, EC 2.1.2.9). Catalysed by methionyl-tRNA formyltransferase: BBH56_08925.
Tetrahydrofolate <=> 5,10-Methenyltetrahydrofolate. 5'-Phosphoribosylglycinamide + 5,10-Methenyltetrahydrofolate + H2O <=> 5'-Phosphoribosyl-N-formylglycinamide + Tetrahydrofolate (R04326, EC 2.1.2.2). Catalysed by phosphoribosylglycinamide formyltransferase 1: BBH56_01650.
Folate <=> Tetrahydrofolate. Tetrahydrofolate + 2 NADP+ <=> Folate + 2 NADPH + 2 H+ (R00940, EC 1.5.1.3). Catalysed by dihydrofolate reductase: BBH56_08430.
Dihydrofolate <=> Folate. Dihydrofolate + NADP+ <=> Folate + NADPH + H+ (R02236, EC 1.5.1.3). Catalysed by dihydrofolate reductase: BBH56_08430.
L-Methionine <=> Methanethiol. O-Acetyl-L-homoserine + Methanethiol <=> L-Methionine + Acetate (R00651, EC 2.5.1.49). Catalysed by O-acetylhomoserine (thiol)-lyase: BBH56_01205.
Thiosulfate <=> Sulfite. Thiosulfate + Cyanide ion <=> Sulfite + Thiocyanate (R01931, EC 2.8.1.1). Catalysed by thiosulfate/3-mercaptopyruvate sulfurtransferase: BBH56_02925, BBH56_04660, BBH56_05115, BBH56_09385.
P1,P4-Bis(5'-adenosyl)tetraphosphate <=> ADP. P1,P4-Bis(5'-adenosyl)tetraphosphate + H2O <=> 2 ADP (R00125, EC 3.6.1.41). Catalysed by bis(5'-nucleosyl)-tetraphosphatase (symmetrical): BBH56_07235.
Adenosine <=> Adenine. Adenosine + Orthophosphate <=> Adenine + alpha-D-Ribose 1-phosphate (R01561, EC 2.4.2.1). Catalysed by purine-nucleoside phosphorylase: BBH56_07335; purine-nucleoside/S-methyl-5'-thioadenosine phosphorylase / adenosine deaminase: BBH56_01140.
AMP <=> Adenine. AMP + Diphosphate <=> Adenine + 5-Phospho-alpha-D-ribose 1-diphosphate (R00190, EC 2.4.2.7). Catalysed by adenine phosphoribosyltransferase: BBH56_08200.
ATP <=> AMP. ATP + H2O <=> AMP + Diphosphate (R00087, EC 3.6.1.9). Catalysed by nucleoside triphosphate diphosphatase: BBH56_04080.
3',5'-Cyclic AMP <=> AMP. 3',5'-Cyclic AMP + H2O <=> AMP (R00191, EC 3.1.4.53). Catalysed by 3',5'-cyclic-AMP phosphodiesterase: BBH56_07950.
dATP <=> dADP. dATP + Pyruvate <=> dADP + Phosphoenolpyruvate (R01138, EC 2.7.1.40). Catalysed by pyruvate kinase: BBH56_00855.
dADP <=> dAMP. ATP + dAMP <=> ADP + dADP (R01547, EC 2.7.4.3). Catalysed by adenylate kinase: BBH56_02240.
dAMP <=> Deoxyadenosine. dAMP + H2O <=> Deoxyadenosine + Orthophosphate (R02088, EC 3.1.3.5). Catalysed by 5'/3'-nucleotidase: BBH56_04225.
Deoxyadenosine <=> Adenine. Deoxyadenosine + Orthophosphate <=> Adenine + 2-Deoxy-D-ribose 1-phosphate (R02557, EC 2.4.2.1). Catalysed by purine-nucleoside phosphorylase: BBH56_07335.
Methanethiol <=> Dimethyl sulfide. S-Adenosyl-L-methionine + Methanethiol <=> S-Adenosyl-L-homocysteine + Dimethyl sulfide (R11546, EC 2.1.1.334). Catalysed by methanethiol S-methyltransferase: BBH56_02705.
Cob(I)yrinate a,c diamide <=> Adenosyl cobyrinate a,c diamide. Cob(I)yrinate a,c diamide + ATP <=> Adenosyl cobyrinate a,c diamide + Triphosphate (R05220, EC 2.5.1.17). Catalysed by cob(I)alamin adenosyltransferase: BBH56_00175, BBH56_07890.
1-(5'-Phosphoribosyl)-5-amino-4-imidazolecarboxamide <=> 5-Amino-4-imidazolecarboxyamide. 1-(5'-Phosphoribosyl)-5-amino-4-imidazolecarboxamide + Diphosphate <=> 5-Amino-4-imidazolecarboxyamide + 5-Phospho-alpha-D-ribose 1-diphosphate (R04378, EC 2.4.2.7). Catalysed by adenine phosphoribosyltransferase: BBH56_08200.
Hypoxanthine <=> Adenine. Adenine + H2O <=> Hypoxanthine + Ammonia (R01244, EC 3.5.4.2). Catalysed by adenine deaminase: BBH56_04820.
Hypoxanthine <=> Deoxyinosine. Deoxyinosine + Orthophosphate <=> Hypoxanthine + 2-Deoxy-D-ribose 1-phosphate (R02748, EC 2.4.2.1). Catalysed by purine-nucleoside phosphorylase: BBH56_07335.
IMP <=> Hypoxanthine. IMP + Diphosphate <=> Hypoxanthine + 5-Phospho-alpha-D-ribose 1-diphosphate (R01132, EC 2.4.2.8). Catalysed by hypoxanthine phosphoribosyltransferase: BBH56_04050.
Dimethylallyl diphosphate <=> tRNA containing 6-isopentenyladenosine. Dimethylallyl diphosphate + tRNA adenine <=> Diphosphate + tRNA containing 6-isopentenyladenosine (R01122, EC 2.5.1.75). Catalysed by tRNA dimethylallyltransferase: BBH56_01880.
D-Fructose 1-phosphate <=> Glycerone phosphate. D-Fructose 1-phosphate <=> Glycerone phosphate + D-Glyceraldehyde (R02568, EC 4.1.2.13). Catalysed by fructose-bisphosphate aldolase, class I: BBH56_03850.
D-Mannose <=> D-Mannose 6-phosphate. Protein N(pi)-phospho-L-histidine + D-Mannose <=> Protein histidine + D-Mannose 6-phosphate (R02630, EC 2.7.1.191). Catalysed by mannose PTS system EIIA component: BBH56_07040.
beta-D-Glucose <=> beta-D-Glucose 6-phosphate. ATP + beta-D-Glucose <=> ADP + beta-D-Glucose 6-phosphate (R01600, EC 2.7.1.2). Catalysed by glucokinase: BBH56_03245.
CTP <=> CMP. CTP + H2O <=> CMP + Diphosphate (R00515, EC 3.6.1.9, 3.6.1.-). Catalysed by nucleoside triphosphate diphosphatase: BBH56_04080; nucleoside triphosphate pyrophosphatase: BBH56_07255.
CMP <=> Cytidine. CMP + H2O <=> Cytidine + Orthophosphate (R00511, EC 3.1.3.5). Catalysed by 5'/3'-nucleotidase: BBH56_04225.
CDP <=> CMP. ATP + CMP <=> ADP + CDP (R00512, EC 2.7.4.25). Catalysed by CMP/dCMP kinase: BBH56_02620.
dCTP <=> dUTP. dCTP + H2O <=> dUTP + Ammonia (R02325, EC 3.5.4.13). Catalysed by dCTP deaminase: dcd (BBH56_01640).
dUDP <=> dUMP. ATP + dUMP <=> ADP + dUDP (R02098, EC 2.7.4.9). Catalysed by dTMP kinase: BBH56_03915.
D-Lysine <=> 6-Amino-2-oxohexanoate. D-Lysine + 2-Oxo acid <=> 6-Amino-2-oxohexanoate + D-Amino acid (R02851, EC 2.6.1.21). Catalysed by D-alanine transaminase: BBH56_06210.
L-Pipecolate <=> Delta1-Piperideine-2-carboxylate. L-Pipecolate + NAD+ <=> Delta1-Piperideine-2-carboxylate + NADH + H+ (R02201, EC 1.5.1.1). Catalysed by 1-piperideine-2-carboxylate/1-pyrroline-2-carboxylate reductase [NAD(P)H]: BBH56_00065.
L-Serine <=> 5,10-Methylenetetrahydromethanopterin. L-Serine + 5,6,7,8-Tetrahydromethanopterin <=> 5,10-Methylenetetrahydromethanopterin + Glycine + H2O (R09099, EC 2.1.2.1). Catalysed by glycine hydroxymethyltransferase: glyA.
N-Acetyl-D-glucosamine <=> N-Acetyl-alpha-D-glucosamine 1-phosphate. N-Acetyl-D-glucosamine + ATP <=> N-Acetyl-alpha-D-glucosamine 1-phosphate + ADP (R08968, EC 2.7.1.162, 2.7.1.-). Catalysed by N-acetylmuramate 1-kinase: BBH56_07210.
Chitobiose <=> N-Acetyl-D-glucosamine. Chitobiose + H2O <=> 2 N-Acetyl-D-glucosamine (R00022, EC 3.2.1.52). Catalysed by beta-N-acetylhexosaminidase: BBH56_04055.
Uroporphyrinogen I <=> Coproporphyrinogen I. Uroporphyrinogen I <=> Coproporphyrinogen I + 4 CO2 (R04972, EC 4.1.1.37). Catalysed by uroporphyrinogen decarboxylase: BBH56_00470.
Heme <=> Heme O. Heme + H2O + trans,trans-Farnesyl diphosphate <=> Heme O + Diphosphate (R07411, EC 2.5.1.141). Catalysed by heme o synthase: BBH56_00650.
Heme O <=> Heme A. Heme O + H2O + 2 Acceptor <=> Heme A + 2 Reduced acceptor (R07412, EC 1.17.99.9). Catalysed by heme a synthase: BBH56_00645.
L-Proline <=> 1-Pyrroline-2-carboxylate. L-Proline + NAD+ <=> 1-Pyrroline-2-carboxylate + NADH + H+ (R01246, EC 1.5.1.1). Catalysed by 1-piperideine-2-carboxylate/1-pyrroline-2-carboxylate reductase [NAD(P)H]: BBH56_00065.
L-Proline <=> 1-Pyrroline-2-carboxylate. L-Proline + NADP+ <=> 1-Pyrroline-2-carboxylate + NADPH + H+ (R01249, EC 1.5.1.1). Catalysed by 1-piperideine-2-carboxylate/1-pyrroline-2-carboxylate reductase [NAD(P)H]: BBH56_00065.
Hydroxyproline <=> L-1-Pyrroline-3-hydroxy-5-carboxylate. Hydroxyproline + NAD+ <=> L-1-Pyrroline-3-hydroxy-5-carboxylate + NADH + H+ (R03291, EC 1.5.1.2). Catalysed by pyrroline-5-carboxylate reductase: BBH56_00735.
Hydroxyproline <=> L-1-Pyrroline-3-hydroxy-5-carboxylate. Hydroxyproline + NADP+ <=> L-1-Pyrroline-3-hydroxy-5-carboxylate + NADPH + H+ (R03293, EC 1.5.1.2). Catalysed by pyrroline-5-carboxylate reductase: BBH56_00735.
L-Proline <=> D-Proline (R01255, EC 5.1.1.4). Catalysed by proline racemase: BBH56_00055.
alpha-D-Ribose 1-phosphate <=> D-Ribose 5-phosphate (R01057, EC 5.4.2.2). Catalysed by phosphomannomutase / phosphoglucomutase: BBH56_00225.
UMP <=> UTP. UTP + H2O <=> UMP + Diphosphate (R00662, EC 3.6.1.9, 3.6.1.-). Catalysed by nucleoside triphosphate diphosphatase: BBH56_04080; nucleoside triphosphate pyrophosphatase: BBH56_07255.
UMP <=> Uridine. UMP + H2O <=> Uridine + Orthophosphate (R00963, EC 3.1.3.5). Catalysed by 5'/3'-nucleotidase: BBH56_04225.
UMP <=> Uracil. UMP + Diphosphate <=> Uracil + 5-Phospho-alpha-D-ribose 1-diphosphate (R00966, EC 2.4.2.9). Catalysed by pyrimidine operon attenuation protein / uracil phosphoribosyltransferase: BBH56_00760.
Riboflavin <=> FMN. FMN + H2O <=> Riboflavin + Orthophosphate (R00548, EC 3.1.3.102). Catalysed by FMN hydrolase / 5-amino-6-(5-phospho-D-ribitylamino)uracil phosphatase: BBH56_06295.
Thiamin diphosphate <=> Thiamin monophosphate. Thiamin diphosphate + H2O <=> Thiamin monophosphate + Orthophosphate (R00615, EC 3.6.1.-). Catalysed by ribosome biogenesis GTPase / thiamine phosphate phosphatase: BBH56_05125.
Thiamin diphosphate <=> Thiamin triphosphate. Thiamin diphosphate + ADP <=> Thiamin triphosphate + AMP (R11319, EC 2.7.4.3). Catalysed by adenylate kinase: BBH56_02240.
Inositol 1-phosphate <=> myo-Inositol. Inositol 1-phosphate + H2O <=> myo-Inositol + Orthophosphate (R01185, EC 3.1.3.25). Catalysed by myo-inositol-1(or 4)-monophosphatase: BBH56_02175.
Menaquinone <=> Menaquinol. Menaquinone + H+ + NADH <=> Menaquinol + NAD+ (R02964, EC 1.6.5.2). Catalysed by NAD(P)H dehydrogenase (quinone): BBH56_01675, BBH56_08140.
2-Polyprenyl-6-methoxyphenol <=> 2-Polyprenyl-6-methoxy-1,4-benzoquinone. 2-Polyprenyl-6-methoxyphenol + Oxygen <=> 2-Polyprenyl-6-methoxy-1,4-benzoquinone + H2O (R08773, EC 1.14.13.-). Catalysed by 2-octaprenyl-6-methoxyphenol hydroxylase: BBH56_08365.
2-Polyprenyl-6-methoxy-1,4-benzoquinone <=> 2-Polyprenyl-3-methyl-6-methoxy-1,4-benzoquinone. 2-Polyprenyl-6-methoxy-1,4-benzoquinone + S-Adenosyl-L-methionine <=> 2-Polyprenyl-3-methyl-6-methoxy-1,4-benzoquinone + S-Adenosyl-L-homocysteine (R08774). Catalysed by demethylmenaquinone methyltransferase / 2-methoxy-6-polyprenyl-1,4-benzoquinol methylase: BBH56_08765.
2-Polyprenyl-3-methyl-6-methoxy-1,4-benzoquinone <=> 2-Polyprenyl-3-methyl-5-hydroxy-6-methoxy-1,4-benzoquinone. 2-Polyprenyl-3-methyl-6-methoxy-1,4-benzoquinone + Reduced acceptor + Oxygen <=> 2-Polyprenyl-3-methyl-5-hydroxy-6-methoxy-1,4-benzoquinone + Acceptor + H2O (R08775, EC 1.14.13.-). Catalysed by 3-demethoxyubiquinol 3-hydroxylase: BBH56_05560.
Links Ubiquinol and Ubiquinone. 2 Ubiquinol + Oxygen + 4 H+ <=> 2 Ubiquinone + 2 H2O + 4 H+ (R11325, EC 7.1.1.7). Catalysed by cytochrome bd ubiquinol oxidase subunit I: BBH56_04505, BBH56_09365; cytochrome bd ubiquinol oxidase subunit II: BBH56_04510, BBH56_09360.
meso-2,6-Diaminoheptanedioate <=> UDP-N-acetylmuramoyl-L-alanyl-gamma-D-glutamyl-meso-2,6-diaminopimelate. ATP + UDP-N-acetylmuramoyl-L-alanyl-D-glutamate + meso-2,6-Diaminoheptanedioate <=> ADP + Orthophosphate + UDP-N-acetylmuramoyl-L-alanyl-gamma-D-glutamyl-meso-2,6-diaminopimelate (R02788, EC 6.3.2.13). Catalysed by UDP-N-acetylmuramoyl-L-alanyl-D-glutamate--2,6-diaminopimelate ligase: BBH56_06870.
UDP-N-acetylmuramoyl-L-alanyl-gamma-D-glutamyl-meso-2,6-diaminopimelate <=> UDP-N-acetylmuramoyl-L-alanyl-D-glutamyl-6-carboxy-L-lysyl-D-alanyl-D-alanine. ATP + UDP-N-acetylmuramoyl-L-alanyl-gamma-D-glutamyl-meso-2,6-diaminopimelate + D-Alanyl-D-alanine <=> ADP + Orthophosphate + UDP-N-acetylmuramoyl-L-alanyl-D-glutamyl-6-carboxy-L-lysyl-D-alanyl-D-alanine (R04617, EC 6.3.2.10). Catalysed by UDP-N-acetylmuramoyl-tripeptide--D-alanyl-D-alanine ligase: BBH56_06865.
UDP-N-acetylmuramoyl-L-alanyl-D-glutamyl-6-carboxy-L-lysyl-D-alanyl-D-alanine <=> Undecaprenyl-diphospho-N-acetylmuramoyl-L-alanyl-D-glutamyl-meso-2,6-diaminopimeloyl-D-alanyl-D-alanine. UDP-N-acetylmuramoyl-L-alanyl-D-glutamyl-6-carboxy-L-lysyl-D-alanyl-D-alanine + di-trans,poly-cis-Undecaprenyl phosphate <=> UMP + Undecaprenyl-diphospho-N-acetylmuramoyl-L-alanyl-D-glutamyl-meso-2,6-diaminopimeloyl-D-alanyl-D-alanine (R05630, EC 2.7.8.13). Catalysed by phospho-N-acetylmuramoyl-pentapeptide-transferase: BBH56_06860.
Undecaprenyl-diphospho-N-acetylmuramoyl-L-alanyl-D-glutamyl-meso-2,6-diaminopimeloyl-D-alanyl-D-alanine <=> Undecaprenyl-diphospho-N-acetylmuramoyl-(N-acetylglucosamine)-L-alanyl-D-glutamyl-meso-2,6-diaminopimeloyl-D-alanyl-D-alanine. Undecaprenyl-diphospho-N-acetylmuramoyl-L-alanyl-D-glutamyl-meso-2,6-diaminopimeloyl-D-alanyl-D-alanine + UDP-N-acetyl-alpha-D-glucosamine <=> Undecaprenyl-diphospho-N-acetylmuramoyl-(N-acetylglucosamine)-L-alanyl-D-glutamyl-meso-2,6-diaminopimeloyl-D-alanyl-D-alanine + UDP (R05032, EC 2.4.1.227). Catalysed by UDP-N-acetylglucosamine--N-acetylmuramyl-(pentapeptide) pyrophosphoryl-undecaprenol N-acetylglucosamine transferase: BBH56_06845.
UDP-glucose <=> D-Glucose 1-phosphate. UDP-glucose + H2O <=> UMP + D-Glucose 1-phosphate (R00287, EC 3.6.1.9). Catalysed by nucleoside triphosphate diphosphatase: BBH56_04080.
UDP-glucose <=> alpha,alpha'-Trehalose 6-phosphate. UDP-glucose + alpha-D-Glucose 6-phosphate <=> UDP + alpha,alpha'-Trehalose 6-phosphate (R02737, EC 2.4.1.15). Catalysed by trehalose 6-phosphate synthase: BBH56_08000.
alpha,alpha'-Trehalose 6-phosphate <=> alpha,alpha-Trehalose. alpha,alpha'-Trehalose 6-phosphate + H2O <=> alpha,alpha-Trehalose + Orthophosphate (R02778, EC 3.1.3.12). Catalysed by trehalose 6-phosphate phosphatase: BBH56_07990.
